A KEGG organism pathway
Organism: Gardnerella vaginalis 409-05 (Prokaryotes > Bacteria > Actinomycetota > Gardnerella)
Derived from the reference map by orthology, which does not show that the pathway is active here.
Only part of this genome's gene assignments is listed here.

Reactions
* L-Tyrosine <=> 3-(4-Hydroxyphenyl)pyruvate. L-Tyrosine + 2-Oxoglutarate <=> 3-(4-Hydroxyphenyl)pyruvate + L-Glutamate (R00734, EC 2.6.1.1, 2.6.1.9). Catalysed by aspartate aminotransferase: HMPREF0424_1220; histidinol-phosphate aminotransferase: hisC (HMPREF0424_0235).
* 3,4-Dihydroxyphenylethyleneglycol <=> 3,4-Dihydroxymandelaldehyde. 3,4-Dihydroxyphenylethyleneglycol + NAD+ <=> 3,4-Dihydroxymandelaldehyde + NADH + H+ (R04880, EC 1.1.1.1). Catalysed by acetaldehyde dehydrogenase / alcohol dehydrogenase: HMPREF0424_0254.

Name of this pathway: Tyrosine metabolism - Gardnerella vaginalis 409-05
KEGG pathway gva00350
Class: Metabolism > Amino acid metabolism
